Path2Models BMID000000141491: Reactions with no subsystem (part 4 of 6)
Organism: Herminiimonas arsenicoxydans
741 reactions and 550 genes.

- H(+) + NADH(2-) + an [apo BCAA dehydrogenase E2 protein] N6-lipoyl-L-lysine <=> an [apo BCAA dehydrogenase E2 protein] N6-dihydrolipoyl-L-lysine + NAD(+) in the intracellular. MNXR22918_i (EC 1.8.1.4), encoded by MetaCyc_GJCA_716_MONOMER or MetaCyc_GJCA_1706_MONOMER or MetaCyc_GJCA_3241_MONOMER.
- isobutyryl-CoA + an [apo BCAA dehydrogenase E2 protein] N6-dihydrolipoyl-L-lysine <=> an [apo BCAA dehydrogenase E2 protein] N6-S-[2-methylpropanoyl]dihydrolipoyl-L-lysine + CoA in the intracellular. MNXR19382_i (EC 2.3.1.168), no gene assigned.
- H(+) + 3-methyl-2-oxobutanoate + an [apo BCAA dehydrogenase E2 protein] N6-lipoyl-L-lysine <=> an [apo BCAA dehydrogenase E2 protein] N6-S-[2-methylpropanoyl]dihydrolipoyl-L-lysine + CO(2) in the intracellular. MNXR61463_i (EC 1.2.4.4), no gene assigned.
- CO(2) + succinate(2-) + 2-hydroxyphytanoyl-CoA(4-) <=> 2-oxoglutarate + dioxygen + phytanoyl-CoA(4-) in the intracellular. phytanoyl-CoA, 2-oxoglutarate:oxygen oxidoreductase (2-hydroxylating) (EC 1.14.11.18), encoded by MetaCyc_GJCA_3206_MONOMER.
- D-threo-isocitrate(3-) + NAD(+) <=> NADH(2-) + CO(2) + 2-oxoglutarate in the intracellular. MNXR3068_i (EC 1.1.1.286, 1.1.1.41), encoded by MetaCyc_GJCA_3162_MONOMER.
- H(+) + H(+) + 3-ureido-isobutyrate + H2O <=> CO(2) + NH4(+) + (R)-3-aminoisobutyric acid zwitterion in the intracellular. MNXR55115_i (EC 3.5.1.6), encoded by MetaCyc_GJCA_821_MONOMER.
- H(+) + 1-carboxylatovinyl carboxylatophosphonate(3-) <=> CO(2) + 3-[hydroxy(oxido)phosphoranyl]pyruvate(2-) in the intracellular. 1-Carboxyvinyl carboxyphosphonate phosphorylmutase (decarboxylating) (EC 2.7.8.23), encoded by MetaCyc_GJCA_3158_MONOMER.
- 2 H(+) + L-2-amino-3-oxobutanoate <=> ammonioacetone + CO(2) in the intracellular. R03758 (EC 1.1.1.103), no gene assigned.
- H(+) + glycine + succinyl-CoA <=> CoA + CO(2) + 5-aminolevulinate in the intracellular. MNXR61836_i (EC 2.3.1.37), encoded by MetaCyc_GJCA_1603_MONOMER.
- CoA + 3-methyl-2-oxobutanoate + NAD(+) <=> NADH(2-) + CO(2) + isobutyryl-CoA in the intracellular. 3-methyl-2-oxobutanoate:NAD+ oxidoreductase (CoA-mehtylpropanoylating) (EC 1.2.1.25), encoded by MetaCyc_GJCA_271_MONOMER.
- (S)-3-methyl-2-oxovalerate + an [apo BCAA dehydrogenase E2 protein] N6-lipoyl-L-lysine <=> [lipoamide acyltransferase] N6-S-[2-methylbutanoyl]dihydrolipoyl-L-lysine + CO(2) in the intracellular. MNXR20554_i (EC 1.2.4.4), no gene assigned.
- 2-methylbutanoyl-CoA + an [apo BCAA dehydrogenase E2 protein] N6-dihydrolipoyl-L-lysine <=> [lipoamide acyltransferase] N6-S-[2-methylbutanoyl]dihydrolipoyl-L-lysine + CoA in the intracellular. MNXR37192_i (EC 2.3.1.168), no gene assigned.
- CoA + (S)-3-methyl-2-oxovalerate + NAD(+) <=> NADH(2-) + CO(2) + 2-methylbutanoyl-CoA in the intracellular. (S)-3-methyl-2-oxopentanoate:NAD+ 2-oxidoreductase (CoA-methylbutanoylating) (EC 1.2.1.-, 1.2.1.25), encoded by MetaCyc_GJCA_1706_MONOMER.
- an oxidized electron-transfer flavoprotein + 2-methylbutanoyl-CoA <=> a reduced electron-transfer flavoprotein + 2-methylbut-2-enoyl-CoA in the intracellular. MNXR36760_i (EC 1.3.8.5), no gene assigned.
- an oxidized electron-transfer flavoprotein + propanoyl-CoA <=> a reduced electron-transfer flavoprotein + acryloyl-CoA(4-) in the intracellular. MNXR62076_i (EC 1.3.8.-), no gene assigned.
- crotonoyl-CoA(4-) + a reduced electron-transfer flavoprotein <=> an oxidized electron-transfer flavoprotein + butanoyl-CoA in the intracellular. MNXR20180_i (EC 1.3.8.1), no gene assigned.
- an oxidized electron-transfer flavoprotein + decanoyl-CoA <=> a reduced electron-transfer flavoprotein + trans-dec-2-enoyl-CoA in the intracellular. MNXR63112_i (EC 1.3.8.7), encoded by MetaCyc_GJCA_593_MONOMER or MetaCyc_GJCA_2732_MONOMER.
- an oxidized electron-transfer flavoprotein + a medium-chain 2,3,4-saturated fatty acyl CoA <=> a reduced electron-transfer flavoprotein + a medium-chain trans-2,3-dehydroacyl-CoA in the intracellular. MNXR62459_i (EC 1.3.8.7), encoded by MetaCyc_GJCA_593_MONOMER or MetaCyc_GJCA_2732_MONOMER.
- acetoacetate + butanoyl-CoA <=> butyrate + acetoacetyl-CoA in the intracellular. MNXR61623_i (EC 2.8.3.9), no gene assigned.
- CoA + acetoacetyl-CoA <=> 2 acetyl-CoA(4-) in the intracellular. MNXR61851_i (EC 2.3.1.9), encoded by MetaCyc_GJCA_550_MONOMER or MetaCyc_GJCA_2730_MONOMER.
- CoA + 3-oxo-5,6-dehydrosuberyl-CoA <=> acetyl-CoA(4-) + 2,3-dehydroadipyl-CoA in the intracellular. MNXR63950_i (EC 2.3.1.16, 2.3.1.n11), encoded by MetaCyc_GJCA_550_MONOMER.
- H2O + 2,3-dehydroadipyl-CoA <=> 3-hydroxyadipyl-CoA in the intracellular. MNXR63951_i (EC 4.2.1.17), encoded by MetaCyc_GJCA_201_MONOMER or MetaCyc_GJCA_1883_MONOMER or MetaCyc_GJCA_2623_MONOMER or MetaCyc_GJCA_3008_MONOMER.
- CoA + 3-oxoadipyl-CoA(5-) <=> acetyl-CoA(4-) + succinyl-CoA in the intracellular. MNXR63213_i (EC 2.3.1.174), encoded by MetaCyc_GJCA_550_MONOMER.
- CoA + O-succinyl-L-homoserinate(1-) <=> L-homoserine zwitterion + succinyl-CoA in the intracellular. MNXR61980_i (EC 2.3.1.46), no gene assigned.
- acetoacetate + succinyl-CoA <=> succinate(2-) + acetoacetyl-CoA in the intracellular. MNXR64155_i (EC 2.8.3.5), encoded by MetaCyc_GJCA_1743_MONOMER or MetaCyc_GJCA_1744_MONOMER.
- H(+) + NADPH + acetoacetyl-CoA <=> (R)-3-hydroxybutanoyl-CoA(4-) + NADP(+) in the intracellular. MNXR63284_i (EC 1.1.1.36), encoded by MetaCyc_GJCA_551_MONOMER or MetaCyc_GJCA_2258_MONOMER.
- CoA + a poly-β-hydroxybutyrate <=> (R)-3-hydroxybutanoyl-CoA(4-) + a poly-β-hydroxybutyrate in the intracellular. MNXR63991_i (EC 2.3.1.-), encoded by MetaCyc_GJCA_1854_MONOMER.
- H(+) + 3-oxo-fatty acyl-CoA(4-) + NADPH <=> NADP(+) + a (3R)-3-hydroxyacyl-CoA in the intracellular. MNXR62894_i (EC 1.1.1.36), encoded by MetaCyc_GJCA_551_MONOMER or MetaCyc_GJCA_2258_MONOMER.
- a cis-2-enoyl-CoA + H2O <=> a (3R)-3-hydroxyacyl-CoA in the intracellular. MNXR22956_i (EC 4.2.1.17), encoded by MetaCyc_GJCA_201_MONOMER or MetaCyc_GJCA_1883_MONOMER or MetaCyc_GJCA_2623_MONOMER or MetaCyc_GJCA_3008_MONOMER.
- H(+) + β-ketovaleryl-CoA + NADPH <=> (R)-3-hydroxyvaleryl-CoA + NADP(+) in the intracellular. MNXR62624_i (EC 1.1.1.36), no gene assigned.
- 3-oxo monocarboxylic acid + succinyl-CoA <=> 3-oxo-fatty acyl-CoA(4-) + succinate(2-) in the intracellular. MNXR61630_i (EC 2.8.3.5), encoded by MetaCyc_GJCA_1743_MONOMER or MetaCyc_GJCA_1744_MONOMER.
- succinate(2-) + oxalyl-CoA(5-) <=> oxalate(2-) + succinyl-CoA in the intracellular. MNXR62056_i (EC 2.8.3.2), no gene assigned.
- H2O + (S)-2,3,4,5-tetrahydrodipicolinate(2-) + succinyl-CoA <=> CoA + L-2-succinylamino-6-oxoheptanedioate(3-) in the intracellular. MNXR64196_i (EC 2.3.1.117), encoded by MetaCyc_GJCA_1278_MONOMER.
- ADP + phosphate + succinyl-CoA <=> CoA + succinate(2-) + ATP in the intracellular. MNXR64187_i (EC 6.2.1.5), encoded by MetaCyc_GJCA_333_MONOMER or MetaCyc_GJCA_334_MONOMER.
- D-threo-isocitrate(3-) <=> succinate(2-) + glyoxylate in the intracellular. MNXR3074_i (EC 4.1.3.1), encoded by MetaCyc_GJCA_1623_MONOMER.
- H(+) + 2-iminoacetate + H2O <=> NH4(+) + glyoxylate in the intracellular. MNXR62931_i (EC 1.4.3.19), no gene assigned.
- 2 H2O + acetyl-CoA(4-) <=> 5 H(+) + CoA + glyoxylate in the intracellular. MNXR22522_i, no gene assigned.
- H2O + a [protein]-L-glutamine <=> NH4(+) + peptidyl-glutamate in the intracellular. MNXR61902_i (EC 3.5.1.44), encoded by MetaCyc_GJCA_1259_MONOMER.
- H(+) + NH4(+) <=> NH4(+) in the intracellular. MNXR24226_i, no gene assigned.
- H2O + a D-amino acid + an oxidized electron acceptor <=> H(+) + NH4(+) + AH2 + a 2-oxocarboxylate in the intracellular. D-amino-acid:(acceptor) oxidoreductase (deaminating) (EC 1.4.99.1), encoded by MetaCyc_GJCA_349_MONOMER or MetaCyc_GJCA_708_MONOMER or MetaCyc_GJCA_1677_MONOMER.
- H2O + isoquinoline + an oxidized electron acceptor <=> AH2 + isoquinolin-1(2H)-one in the intracellular. Isoquinoline:acceptor 1-oxidoreductase (hydroxylating) (EC 1.3.99.16), encoded by MetaCyc_GJCA_1136_MONOMER or MetaCyc_GJCA_1137_MONOMER.
- L-ornithinium(1+) + a 2-oxocarboxylate <=> L-glutamic 5-semialdehyde zwitterion + an L-amino acid in the intracellular. L-Ornithine:2-oxo-acid aminotransferase (EC 2.6.1.13), encoded by MetaCyc_GJCA_119_MONOMER.
- 5-L-glutamyl amino acid + a peptide <=> a (5-L-glutamyl)-L-peptide + an L-amino acid in the intracellular. MNXR61958_i (EC 2.3.2.2), encoded by MetaCyc_GJCA_587_MONOMER or MetaCyc_GJCA_2370_MONOMER or MetaCyc_GJCA_2389_MONOMER or MetaCyc_GJCA_2575_MONOMER.
- H2O + a peptide <=> an L-amino acid + a peptide in the intracellular. MNXR61739_i (EC 3.4.11.1, 3.4.11.14, 3.4.11.16, 3.4.11.9, 3.4.16.5, 3.4.17.1, 3.4.17.18, 3.4.17.19), encoded by MetaCyc_GJCA_2313_MONOMER or MetaCyc_GJCA_352_MONOMER.
- a mitochondrial preprotein including a mitochondrial targeting sequence <=> a processed mitochondrial protein + a peptide in the intracellular. MNXR61811_i (EC 3.4.24.64), encoded by MetaCyc_GJCA_2797_MONOMER or MetaCyc_GJCA_2798_MONOMER.
- H2O + a peptide with a leader sequence <=> a leader sequence + a peptide in the intracellular. MNXR61786_i (EC 3.4.21.89), encoded by MetaCyc_GJCA_2006_MONOMER or MetaCyc_GJCA_1988_MONOMER.
- a cleaved type IV prepillin + a peptide <=> a type IV prepillin in the intracellular. MNXR61801_i (EC 3.4.23.43), encoded by MetaCyc_GJCA_2687_MONOMER.
- H2O + a protein with N-terminal methionine <=> L-methionine zwitterion + a peptide in the intracellular. MNXR61744_i (EC 3.4.11.18), encoded by MetaCyc_GJCA_1288_MONOMER.
- thioredoxin + a protein-L-methionine-(S)-S-oxide <=> thioredoxin disulfide + H2O + L-methionine zwitterion in the intracellular. MNXR63596_i (EC 1.8.4.11), encoded by MetaCyc_GJCA_2504_MONOMER.
- thioredoxin + a protein-L-methionine-(R)-S-oxide <=> thioredoxin disulfide + H2O + L-methionine zwitterion in the intracellular. MNXR61474_i (EC 1.8.4.12), encoded by MetaCyc_GJCA_2504_MONOMER.
- thioredoxin + L-methionine (S)-S-oxide zwitterion <=> thioredoxin disulfide + H2O + L-methionine zwitterion in the intracellular. L-methionine:thioredoxin-disulfide S-oxidoreductase (EC 1.8.4.11, 1.8.4.13), encoded by MetaCyc_GJCA_1669_MONOMER.
- thioredoxin + L-methionine (R)-S-oxide zwitterion <=> thioredoxin disulfide + H2O + L-methionine zwitterion in the intracellular. L-methionine:thioredoxin-disulfide S-oxidoreductase [L-methionine (R)-S-oxide-forming] (EC 1.8.4.14), encoded by MetaCyc_GJCA_1669_MONOMER.
- thioredoxin + ribonucleoside diphosphate <=> thioredoxin disulfide + H2O + 2'-deoxyribonucleoside diphosphate in the intracellular. 2'-Deoxyribonucleoside diphosphate:oxidized-thioredoxin 2'-oxidoreductase (EC 1.17.4.1), encoded by MetaCyc_GJCA_2666_MONOMER or MetaCyc_GJCA_2667_MONOMER.
- thioredoxin + ribonucleoside triphosphate <=> thioredoxin disulfide + H2O + 2'-deoxyribonucleoside triphosphate in the intracellular. 2'-Deoxyribonucleoside triphosphate:oxydized-thioredoxin 2'-oxidoreductase (EC 1.17.4.2), encoded by MetaCyc_GJCA_1606_MONOMER.
- 2'-deoxyribonucleoside triphosphate + DNA <=> diphosphate(3-) + DNA in the intracellular. Deoxynucleoside triphosphate:DNA deoxynucleotidyltransferase (EC 2.7.7.31, 2.7.7.49, 2.7.7.7), encoded by MetaCyc_GJCA_1698_MONOMER or MetaCyc_GJCA_2276_MONOMER or MetaCyc_GJCA_2_MONOMER or MetaCyc_GJCA_262_MONOMER or MetaCyc_GJCA_439_MONOMER or MetaCyc_GJCA_553_MONOMER or MetaCyc_GJCA_632_MONOMER or MetaCyc_GJCA_710_MONOMER or MetaCyc_GJCA_1003_MONOMER or MetaCyc_GJCA_1350_MONOMER or MetaCyc_GJCA_2232_MONOMER or MetaCyc_GJCA_2565_MONOMER or MetaCyc_GJCA_3253_MONOMER or MetaCyc_GJCA_955_MONOMER.
- DNA + an alkylated nucleobase <=> an alkylated DNA + H2O in the intracellular. MNXR61738_i (EC 3.2.2.21), encoded by MetaCyc_GJCA_1241_MONOMER or MetaCyc_GJCA_2821_MONOMER.
- DNA <=> a nucleoside monophosphate in the intracellular. MNXR37948_i (EC 3.1.11.-), encoded by MetaCyc_GJCA_2276_MONOMER.
- double-stranded DNA <=> a nucleoside monophosphate + double-stranded DNA in the intracellular. MNXR61635_i (EC 3.1.11.3), encoded by MetaCyc_GJCA_2221_MONOMER.
- H2O + DNA <=> DNA + a nucleoside monophosphate in the intracellular. MNXR61634_i (EC 3.1.11.1), encoded by MetaCyc_GJCA_558_MONOMER.
- H2O + oligonucleotide <=> a nucleoside monophosphate in the intracellular. MNXR61639_i (EC 3.1.13.3), encoded by MetaCyc_GJCA_836_MONOMER.
- H2O + ribonucleoside triphosphate <=> H(+) + diphosphate(3-) + a nucleoside monophosphate in the intracellular. MNXR36946_i (EC 3.6.1.19), encoded by MetaCyc_GJCA_2044_MONOMER.
- a tRNA precursor with a 5' extension and a long 3' trailer <=> a tRNA precursor with a 5' extension + a nucleoside monophosphate in the intracellular. MNXR37944_i (EC 3.1.13.1), encoded by MetaCyc_GJCA_1232_MONOMER or MetaCyc_GJCA_2652_MONOMER.
- a tRNA precursor with a 5' extension <=> a single-stranded RNA + an uncharged tRNA in the intracellular. MNXR24308_i (EC 3.1.26.5), encoded by MetaCyc_GJCA_2431_MONOMER.
- RNase E degradation substrate mRNA <=> a single-stranded RNA in the intracellular. MNXR19661_i (EC 3.1.26.12), encoded by MetaCyc_GJCA_2011_MONOMER or MetaCyc_GJCA_2431_MONOMER.
- RNase E mRNA processing substrate <=> RNase E processing product mRNA + a single-stranded RNA in the intracellular. MNXR24321_i (EC 3.1.26.12), encoded by MetaCyc_GJCA_2011_MONOMER or MetaCyc_GJCA_2431_MONOMER.
- a tRNA precursor with a 5' extension and a short 3' extension <=> a single-stranded RNA + a tRNA precursor with a short 3' extension in the intracellular. MNXR19665_i (EC 3.1.26.5), encoded by MetaCyc_GJCA_2431_MONOMER.
- 5S rRNA + 2 a single-stranded RNA <=> 9S rRNA in the intracellular. MNXR24322_i (EC 3.1.26.12), encoded by MetaCyc_GJCA_2011_MONOMER or MetaCyc_GJCA_2431_MONOMER.
- RNase G degradation substrate mRNA <=> 2 a single-stranded RNA in the intracellular. MNXR24323_i (EC 3.1.26.12), encoded by MetaCyc_GJCA_2011_MONOMER or MetaCyc_GJCA_2431_MONOMER.
- RNase III mRNA processing substrate <=> RNase III processing product mRNA + 2 a single-stranded RNA in the intracellular. MNXR19663_i (EC 3.1.26.3), encoded by MetaCyc_GJCA_2431_MONOMER or MetaCyc_GJCA_1986_MONOMER.
- ribonucleoside diphosphate + an uncharged tRNA <=> a tRNA precursor with a short 3' extension + phosphate in the intracellular. MNXR38000_i (EC 2.7.7.56), encoded by MetaCyc_GJCA_2837_MONOMER or MetaCyc_GJCA_2045_MONOMER.
- a tRNA precursor with a short 3' extension <=> an uncharged tRNA + a nucleoside monophosphate in the intracellular. MNXR38002_i (EC 3.1.13.5), no gene assigned.
- a tRNA precursor with a 5' extension and a long 3' trailer <=> a tRNA precursor with a 5' extension and a short 3' extension + a nucleoside monophosphate in the intracellular. MNXR37998_i (EC 3.1.13.1), encoded by MetaCyc_GJCA_2431_MONOMER or MetaCyc_GJCA_1232_MONOMER or MetaCyc_GJCA_2652_MONOMER.
- a polycistronic tRNA precursor <=> a tRNA precursor with a 5' extension and a short 3' extension + a polycistronic tRNA precursor in the intracellular. MNXR24313_i (EC 3.1.26.12), encoded by MetaCyc_GJCA_2011_MONOMER or MetaCyc_GJCA_2431_MONOMER.
- ribonucleoside diphosphate + a tRNA precursor with a 5' extension <=> a tRNA precursor with a 5' extension and a short 3' extension + phosphate in the intracellular. MNXR37999_i (EC 2.7.7.56), encoded by MetaCyc_GJCA_2837_MONOMER or MetaCyc_GJCA_2045_MONOMER.
- a tRNA precursor with a 5' extension and a short 3' extension <=> a tRNA precursor with a 5' extension + a nucleoside monophosphate in the intracellular. MNXR38001_i (EC 3.1.13.5), no gene assigned.
- a nucleoside monophosphate <=> mutated tRNA in the intracellular. MNXR38004_i (EC 3.1.13.1), encoded by MetaCyc_GJCA_1232_MONOMER or MetaCyc_GJCA_2652_MONOMER.
- a nucleoside monophosphate <=> RNase II degradation substrate mRNA in the intracellular. MNXR36848_i (EC 3.1.13.1), encoded by MetaCyc_GJCA_2431_MONOMER or MetaCyc_GJCA_1232_MONOMER or MetaCyc_GJCA_2652_MONOMER.
- H2O + a nucleoside monophosphate <=> ribonucleoside + phosphate in the intracellular. 5'-ribonucleotide phosphohydrolase (EC 3.1.3.31, 3.1.3.5), encoded by MetaCyc_GJCA_619_MONOMER or MetaCyc_GJCA_1428_MONOMER.
- H2O + a RNA-DNA hybrid <=> DNA + a nucleoside monophosphate in the intracellular. MNXR61655_i (EC 3.1.26.4), encoded by MetaCyc_GJCA_2233_MONOMER or MetaCyc_GJCA_1303_MONOMER.
- H2O + single-stranded DNA <=> a single-stranded oligodeoxyribonucleotide + a nucleoside monophosphate in the intracellular. MNXR61637_i (EC 3.1.11.6), encoded by MetaCyc_GJCA_269_MONOMER or MetaCyc_GJCA_2406_MONOMER.
- DNA <=> DNA + a nucleoside monophosphate in the intracellular. MNXR36846_i (EC 3.1.11.2), encoded by MetaCyc_GJCA_2297_MONOMER.
- DNA + 2,6-diamino-5-formamido-4-hydroxypyrimidine <=> a DNA containing ring-opened 7-methylguanine + H2O in the intracellular. MNXR36914_i (EC 3.2.2.23), encoded by MetaCyc_GJCA_2783_MONOMER.
- a polycistronic tRNA precursor <=> a polycistronic tRNA precursor + a tRNA precursor with a 5' extension and a long 3' trailer in the intracellular. MNXR24306_i (EC 3.1.26.12), encoded by MetaCyc_GJCA_2011_MONOMER or MetaCyc_GJCA_2431_MONOMER.
- H(+) + MoO2-molybdopterin cofactor + GTP <=> diphosphate(3-) + Mo(VI)-molybdopterin guanine dinucleotide in the intracellular. MNXR63860_i (EC 2.7.7.77), encoded by MetaCyc_GJCA_1357_MONOMER or MetaCyc_GJCA_1590_MONOMER.
- diphosphate(3-) + a malonate decarboxylase holo-[acyl-carrier-protein] <=> a malonate decarboxylase apo-[acyl-carrier protein] + 2'-(5''-triphosphoribosyl)-3'-dephospho-CoA in the intracellular. MNXR23630_i (EC 2.7.7.66), encoded by MetaCyc_GJCA_1425_MONOMER.
- 2 H(+) + a citrate lyase apo-[acyl-carrier protein] + 2'-(5''-triphosphoribosyl)-3'-dephospho-CoA <=> diphosphate(3-) + a citrate lyase holo-[acyl-carrier protein] in the intracellular. MNXR61616_i (EC 2.7.7.61), no gene assigned.
- a 2-methyl branched 2,3,4-saturated fatty acid: + CoA + ATP <=> a 2-methyl branched 2,3,4-saturated fatty acyl-CoA: + diphosphate(3-) + AMP in the intracellular. RXN66-483, encoded by MetaCyc_GJCA_216_MONOMER.
- diphosphate(3-) + AMP + linoleoyl-CoA(4-) <=> CoA + linoleate + ATP in the intracellular. MNXR2015_i (EC 6.2.1.3), encoded by MetaCyc_GJCA_216_MONOMER.
- diphosphate(3-) + AMP + a 3-methyl-branched 2,3,4-saturated fatty acyl-CoA <=> CoA + ATP + a 3-methyl-branched 2,3,4-saturated fatty acid in the intracellular. MNXR64141_i (EC 6.2.1.-), encoded by MetaCyc_GJCA_216_MONOMER.
- diphosphate(3-) + AMP + acyl-CoA <=> CoA + ATP + oleate in the intracellular. MNXR22988_i (EC 6.2.1.3), encoded by MetaCyc_GJCA_216_MONOMER.
- diphosphate(3-) + AMP + oleoyl-CoA(4-) <=> CoA + ATP + oleate in the intracellular. MNXR2010_i (EC 6.2.1.3), encoded by MetaCyc_GJCA_216_MONOMER.
- H2O + an all-trans-retinyl ester <=> oleate + all-trans-retinol in the intracellular. MNXR22237_i (EC 3.1.1.1), encoded by MetaCyc_GJCA_952_MONOMER or MetaCyc_GJCA_1026_MONOMER.
- diphosphate(3-) + AMP + 3-[(3aS,4S,7aS)-7a-methyl-1,5-dioxo-octahydro-1H-inden-4-yl]propanoyl-CoA <=> CoA + ATP + 9,17-dioxo-1,2,3,4,10,19-hexanorandrostan-5-oate in the intracellular. MNXR22341_i (EC 6.2.1.3), encoded by MetaCyc_GJCA_216_MONOMER.
- diphosphate(3-) + AMP + α-linolenoyl-CoA <=> CoA + ATP + alpha-linolenate in the intracellular. MNXR55347_i (EC 6.2.1.3), encoded by MetaCyc_GJCA_216_MONOMER.
- 2 H(+) + 3-oxocholest-4-en-26-oate + CoA + ATP <=> diphosphate(3-) + AMP + 3-oxocholest-4-en-26-oyl-CoA in the intracellular. MNXR62670_i (EC 6.2.1.3), encoded by MetaCyc_GJCA_216_MONOMER.
- diphosphate(3-) + AMP + eicosapentaenoyl-CoA <=> CoA + all-cis-5,8,11,14,17-icosapentaenoate + ATP in the intracellular. MNXR62726_i (EC 6.2.1.3), encoded by MetaCyc_GJCA_216_MONOMER.
- caprate + CoA + ATP <=> diphosphate(3-) + AMP + decanoyl-CoA in the intracellular. MNXR1994_i (EC 6.2.1.3), no gene assigned.
- H2O + decanoyl-CoA <=> H(+) + caprate + CoA in the intracellular. MNXR1984_i (EC 3.1.2.2, 3.1.2.20), no gene assigned.
- diphosphate(3-) + AMP + a straight chain 2,3,4-saturated fatty acyl CoA <=> CoA + ATP + a straight chain 2,3,4-saturated fatty acid in the intracellular. MNXR64149_i (EC 6.2.1.-), no gene assigned.
- diphosphate(3-) + AMP + octanoyl-CoA(4-) <=> CoA + ATP + octanoate in the intracellular. MNXR2041_i (EC 6.2.1.2, 6.2.1.3), no gene assigned.
- phytenate: C20H37O2 + ATP + CoA <=> phytenoyl-CoA: C41H68N7O17P3S + AMP + diphosphate(3-) in the intracellular. RXN66-480, encoded by MetaCyc_GJCA_216_MONOMER.
- pristanate + CoA + ATP <=> pristanoyl-CoA + diphosphate(3-) + AMP in the intracellular. RXN66-484, no gene assigned.
- diphosphate(3-) + (Z)-15-tetracosenoyl-CoA + AMP <=> CoA + ATP + nervonate in the intracellular. MNXR55353_i (EC 6.2.1.3), encoded by MetaCyc_GJCA_216_MONOMER.
- H2O + GTP <=> H(+) + diphosphate(3-) + 7,8-dihydro-D-neopterin 2',3'-cyclic phosphate(1-) + formate in the intracellular. MNXR20824_i (EC 3.5.4.n2), encoded by MetaCyc_GJCA_272_MONOMER.
- H2O + formyl-CoA <=> H(+) + CoA + formate in the intracellular. MNXR61948_i (EC 3.1.2.10), no gene assigned.
- H2O + formyl-L-methionyl peptide <=> H(+) + formate + methionyl peptide in the intracellular. Formyl-L-methionyl peptide amidohydrolase (EC 3.5.1.88), encoded by MetaCyc_GJCA_115_MONOMER or MetaCyc_GJCA_1284_MONOMER or MetaCyc_GJCA_1564_MONOMER.
- H2O + GTP <=> H(+) + formate + 7,8-dihydroneopterin 3'-triphosphate(4-) in the intracellular. GTP 7,8-8,9-dihydrolase (EC 3.5.4.16), encoded by MetaCyc_GJCA_272_MONOMER or MetaCyc_GJCA_1433_MONOMER.
- H(+) + N(2)-formyl-N(1)-(5-phospho-D-ribosyl)glycinamide(2-) + ADP + phosphate <=> ATP + formate + N(1)-(5-phospho-D-ribosyl)glycinamide(1-) in the intracellular. glycinamide ribonucleotide transformylase (EC 2.1.2.-), encoded by MetaCyc_GJCA_1341_MONOMER.
- formate + oxalyl-CoA(5-) <=> oxalate(2-) + formyl-CoA in the intracellular. MNXR63855_i (EC 2.8.3.16), encoded by MetaCyc_GJCA_343_MONOMER or MetaCyc_GJCA_344_MONOMER or MetaCyc_GJCA_1006_MONOMER.
- H(+) + oxalyl-CoA(5-) <=> CO(2) + formyl-CoA in the intracellular. MNXR62057_i (EC 4.1.1.8), encoded by MetaCyc_GJCA_342_MONOMER.
- NADH(2-) + 3-ammonio-2-oxopropyl phosphate(1-) + CO(2) <=> 4-(phosphonooxy)-L-threonine + NAD(+) in the intracellular. 4-(phosphonooxy)threonine:NAD oxidoreductase (EC 1.1.1.262), encoded by MetaCyc_GJCA_357_MONOMER.
- H(+) + NADH(2-) + a [2-oxoglutarate dehydrogenase E2 protein] N6-lipoyl-L-lysine <=> a [2-oxoglutarate dehydrogenase E2 protein] N6-dihydrolipoyl-L-lysine + NAD(+) in the intracellular. MNXR22917_i (EC 1.8.1.4), encoded by MetaCyc_GJCA_716_MONOMER or MetaCyc_GJCA_1706_MONOMER or MetaCyc_GJCA_3241_MONOMER.
- H(+) + NADH(2-) + a [lipoyl-carrier protein] N6-lipoyl-L-lysine <=> a [lipoyl-carrier protein] N6-dihydrolipoyl-L-lysine + NAD(+) in the intracellular. MNXR61473_i (EC 1.8.1.4), encoded by MetaCyc_GJCA_716_MONOMER or MetaCyc_GJCA_1706_MONOMER or MetaCyc_GJCA_3241_MONOMER.
- 5,6,7,8-tetrahydrobiopterin + NAD(+) <=> H(+) + NADH(2-) + 7,8-dihydrobiopterin in the intracellular. MNXR37719_i (EC 1.5.1.-), no gene assigned.
- 4a-hydroxytetrahydrobiopterin <=> H2O + 7,8-dihydrobiopterin in the intracellular. MNXR37718_i (EC 4.2.1.96), encoded by MetaCyc_GJCA_834_MONOMER.
- NADH(2-) + H2O <=> (6S)-6beta-hydroxy-1,4,5,6-tetrahydronicotinamide adenine dinucleotide in the intracellular. MNXR22348_i, no gene assigned.
- NADH(2-) + H2O <=> (6R)-6beta-hydroxy-1,4,5,6-tetrahydronicotinamide adenine dinucleotide in the intracellular. MNXR22349_i, no gene assigned.
- H(+) + NADH(2-) + phosphate <=> phosphonate(1-) + H2O + NAD(+) in the intracellular. phosphonate:NAD+ oxidoreductase (EC 1.20.1.1), encoded by MetaCyc_GJCA_3107_MONOMER.
- H(+) + NADH(2-) + 3-dehydrocholate <=> isocholate + NAD(+) in the intracellular. MNXR21503_i, no gene assigned.
- 3 H(+) + 2 NADH(2-) + L-histidine zwitterion <=> L-histidinol(1+) + H2O + 2 NAD(+) in the intracellular. L-Histidinol:NAD+ oxidoreductase (EC 1.1.1.23), encoded by MetaCyc_GJCA_2959_MONOMER.
- H(+) + NADH(2-) + 2-methylbutanal <=> 2-methylbutan-1-ol + NAD(+) in the intracellular. MNXR22908_i (EC 1.1.1.1), encoded by MetaCyc_GJCA_86_MONOMER or MetaCyc_GJCA_2461_MONOMER or MetaCyc_GJCA_2279_MONOMER.
- H(+) + NADH(2-) + 2-methylacetoacetyl-CoA(4-) <=> 2-methyl-3-hydroxybutyryl-CoA + NAD(+) in the intracellular. MNXR61443_i (EC 1.1.1.178), encoded by MetaCyc_GJCA_551_MONOMER.
- H2O + 2-methylbut-2-enoyl-CoA <=> 2-methyl-3-hydroxybutyryl-CoA in the intracellular. MNXR64201_i (EC 4.2.1.17), encoded by MetaCyc_GJCA_201_MONOMER or MetaCyc_GJCA_1883_MONOMER or MetaCyc_GJCA_2623_MONOMER or MetaCyc_GJCA_3008_MONOMER.
- H(+) + NADH(2-) + 3-indoleglycolaldehyde <=> NAD(+) + indole-3-glycol in the intracellular. MNXR22689_i (EC 1.1.1.1), encoded by MetaCyc_GJCA_86_MONOMER or MetaCyc_GJCA_2461_MONOMER or MetaCyc_GJCA_2279_MONOMER.
- H(+) + NADH(2-) + (5-hydroxyindol-3-yl)acetaldehyde <=> NAD(+) + 5-hydroxytryptophol in the intracellular. MNXR21032_i (EC 1.1.1.1), encoded by MetaCyc_GJCA_86_MONOMER or MetaCyc_GJCA_2461_MONOMER or MetaCyc_GJCA_2279_MONOMER.
- H(+) + NADH(2-) + 3-methylbutanal <=> isoamylol + NAD(+) in the intracellular. 3-Methylbutanol:NAD(P) oxidoreductase (EC 1.1.1.1, 1.1.1.265), encoded by MetaCyc_GJCA_86_MONOMER or MetaCyc_GJCA_2461_MONOMER or MetaCyc_GJCA_2279_MONOMER.
- phytol + NAD(+) <=> phytenal: C20H38O + NADH(2-) + H(+) in the intracellular. RXN66-478, encoded by MetaCyc_GJCA_86_MONOMER or MetaCyc_GJCA_2461_MONOMER or MetaCyc_GJCA_2279_MONOMER.